Model Exported from COBRA Toolbox (emilpaulitz/PCM): Galactose metabolism
Organism: an organism or community that the file does not name
7 reactions and 1 gene.

- H2O, water + 3-beta-D-Galactosyl-sn-glycerol → Glycerol + D-Galactose in the chloroplast. galactosylglycerol galactohydrolase (EC 3.2.1.22), no gene assigned. KEGG R01104; MetaNetX MNXR145004. Evidence and GPR from Uniprot or BRENDA
- D-Galactose ⇌ alpha-D-Galactose in the chloroplast. D-galactose 1-epimerase; (EC 5.1.3.3), no gene assigned. KEGG R10619; MetaNetX MNXR113944. Unclear enzyme, but required to connect metabolism
- Adenosine 5-triphosphate + H+, proton + alpha-D-Galactose ⇌ Adenosine 5-diphosphate + alpha-D-Galactose 1-phosphate in the chloroplast. ATP:alpha-D-galactose 1-phosphotransferase (EC 2.7.1.6), no gene assigned. Rhea 13553, 13554; KEGG R01092; MetaNetX MNXR198785. Evidence and GPR from Uniprot or BRENDA
- UDP-Glucose + alpha-D-Galactose 1-phosphate ⇌ UDP-alpha-D-galactose + 2 H+, proton + Glucose 1-phosphate in the chloroplast. UDP-glucose:alpha-D-galactose-1-phosphate uridylyltransferase (EC 2.7.7.12), no gene assigned. Rhea 13989, 13990; KEGG R00955; MetaNetX MNXR152269. Evidence and GPR from Uniprot or BRENDA
- Uridine triphosphate + alpha-D-Galactose 1-phosphate ⇌ Diphosphate, Pyrophosphate + UDP-alpha-D-galactose + H+, proton in the chloroplast. UTP:alpha-D-galactose-1-phosphate uridylyltransferase (EC 2.7.7.10, 2.7.7.64), no gene assigned. Rhea 14209, 14210; KEGG R00502; MetaNetX MNXR144933. Evidence and GPR from Uniprot or BRENDA
- 2 H+, proton + Glucose 1-phosphate ⇌ alpha-D-Glucose 6-phosphate in the chloroplast. alpha-D-Glucose 1-phosphate 1,6-phosphomutase (EC 5.4.2.2), encoded by ATTul_0_5G50380. Rhea 23536, 23537; KEGG R00959; MetaNetX MNXR145963.
- H2O, water + Sucrose → Glucose + D-Fructose in the chloroplast. sucrose glucohydrolase (EC 3.2.1.10, 3.2.1.20, 3.2.1.26, 3.2.1.48), no gene assigned. KEGG R00801; MetaNetX MNXR146419. Evidence and GPR from Uniprot or BRENDA